One subsystem of Path2Models BMID000000140860, a genome-scale metabolic model of Myxococcus xanthus (strain DK 1622): 37 reactions and 49 genes.
The model assigns no subsystems; reactions are grouped by the KEGG pathway of their KEGG reaction, so a group may be only a fragment of its pathway. Arrows are two-way because the pipeline did not curate directions.

1. L-serine hydro-lyase (adding homocysteine; L-cystathionine-forming), EC 4.2.1.22
   H2O + L-cystathionine dizwitterion <-> homocysteine zwitterion + L-serine  (intracellular)
   Genes: MXAN_RS09895 [MXAN_2041] or MetaCyc_GIWU_980_MONOMER or MetaCyc_GIWU_1558_MONOMER or MetaCyc_GIWU_2020_MONOMER or MetaCyc_GIWU_4135_MONOMER

2. 5-Methyltetrahydrofolate:L-homocysteine S-methyltransferase, EC 2.1.1.13, 2.1.1.14
   L-methionine zwitterion + (6S)-5,6,7,8-tetrahydrofolate <-> homocysteine zwitterion + 5-methyltetrahydrofolate(2-)  (intracellular)
   Genes: metH [MXAN_1971] or MXAN_RS29870 [MXAN_6160] or MetaCyc_GIWU_1950_MONOMER

3. L-cystathionine L-homocysteine-lyase (deaminating; pyruvate-forming), EC 4.4.1.8
   H2O + L-cystathionine dizwitterion <-> homocysteine zwitterion + NH4(+) + pyruvate  (intracellular)
   Genes: MXAN_RS04660 [MXAN_0969]

4. S-Adenosyl-L-homocysteine hydrolase, EC 3.3.1.1
   S-adenosyl-L-homocysteine + H2O <-> homocysteine zwitterion + adenosine  (intracellular)
   Genes: ahcY [MXAN_6516] or MetaCyc_GIWU_6464_MONOMER

5. S-Adenosyl-L-methionine:L-homocysteine S-methyltransferase, EC 2.1.1.-, 2.1.1.10
   H(+) + S-adenosyl-L-homocysteine + L-methionine zwitterion <-> homocysteine zwitterion + S-adenosyl-L-methionine  (intracellular)
   Genes: MXAN_RS29870 [MXAN_6160] or metH [MXAN_1971]

6. ATP:L-methionine S-adenosyltransferase, EC 2.5.1.6
   H2O + ATP + L-methionine zwitterion <-> diphosphate(3-) + S-adenosyl-L-methionine + phosphate  (intracellular)
   Genes: metK [MXAN_6517] or MetaCyc_GIWU_6465_MONOMER

7. S-Adenosyl-L-methionine:DNA (cytosine-5-)-methyltransferase, EC 2.1.1.37
   H(+) + a DNA 5-methylcytosine + S-adenosyl-L-homocysteine <-> DNA-Cytosines + S-adenosyl-L-methionine  (intracellular)
   Genes: MXAN_RS17455 [MXAN_3598] or MetaCyc_GIWU_3567_MONOMER

8. S-adenosyl-L-methionine carboxy-lyase [(5-deoxy-5-adenosyl)(3-aminopropyl)methylsulfonium-forming], EC 4.1.1.50
   H(+) + S-adenosyl-L-methionine <-> CO(2) + S-adenosylmethioninaminium  (intracellular)

9. S-adenosylmethioninamine:putrescine 3-aminopropyltransferase, EC 2.5.1.16
   H(+) + spermidine(3+) + 5'-S-methyl-5'-thioadenosine <-> putrescine + S-adenosylmethioninaminium  (intracellular)
   Genes: MXAN_RS05700 [MXAN_1183] or MXAN_RS26575 [MXAN_5481] or MetaCyc_GIWU_5086_MONOMER or MetaCyc_GIWU_1171_MONOMER

10. S-adenosylmethioninamine:spermidine 3-aminopropyltransferase, EC 2.5.1.16, 2.5.1.22
   H(+) + 5'-S-methyl-5'-thioadenosine + spermine(4+) <-> spermidine(3+) + S-adenosylmethioninaminium  (intracellular)
   Genes: MXAN_RS05700 [MXAN_1183] or MXAN_RS26575 [MXAN_5481] or MetaCyc_GIWU_5086_MONOMER

11. O4-succinyl-L-homoserine:hydrogen sulfide S-(3-amino-3-carboxypropyl)transferase, EC 2.5.1.-, 2.5.1.48, 4.2.99.9
   O-succinyl-L-homoserinate(1-) + hydrogen sulfide <-> homocysteine zwitterion + succinate(2-)  (intracellular)
   Genes: MXAN_RS04665 [MXAN_0970]

12. O-acetyl-L-homoserine acetate-lyase (L-homocysteine forming), EC 2.5.1.49
   H(+) + thioredoxin + trioxidosulfanidosulfate(1-) + O-acetyl-L-homoserine zwitterion <-> homocysteine zwitterion + thioredoxin disulfide + acetate + HSO(3)(-)  (intracellular)
   Genes: MXAN_RS04665 [MXAN_0970]

13. O3-acetyl-L-serine:hydrogen-sulfide 2-amino-2-carboxyethyltransferase, EC 2.5.1.47, 2.5.1.49, 2.5.1.65, 4.2.99.8
   acetate + L-cysteine zwitterion <-> O-acetyl-L-serine zwitterion + hydrogen sulfide  (intracellular)
   Genes: MXAN_RS04770 [MXAN_0992] or cysK [MXAN_1571] or MXAN_RS20250 [MXAN_4171] or MetaCyc_GIWU_980_MONOMER or MetaCyc_GIWU_1558_MONOMER or MetaCyc_GIWU_4135_MONOMER

14. acetyl-CoA:L-serine O-acetyltransferase, EC 2.3.1.30
   CoA + O-acetyl-L-serine zwitterion <-> acetyl-CoA(4-) + L-serine  (intracellular)
   Genes: epsC [MXAN_1572] or MXAN_RS15795 [MXAN_3261] or MetaCyc_GIWU_1559_MONOMER

15. Acetyl-CoA:L-homoserine O-acetyltransferase, EC 2.3.1.31
   CoA + O-acetyl-L-homoserine zwitterion <-> acetyl-CoA(4-) + L-homoserine zwitterion  (intracellular)
   Genes: MXAN_RS28615 [MXAN_5902] or MetaCyc_GIWU_5859_MONOMER

16. L-Homoserine:NAD+ oxidoreductase, EC 1.1.1.3
   H(+) + NADH(2-) + L-aspartate 4-semialdehyde <-> L-homoserine zwitterion + NAD(+)  (intracellular)
   Genes: thrA [MXAN_0971] or thrA [MXAN_2278]

17. L-homoserine:NADP+ oxidoreductase, EC 1.1.1.3
   H(+) + L-aspartate 4-semialdehyde + NADPH <-> L-homoserine zwitterion + NADP(+)  (intracellular)
   Genes: thrA [MXAN_0971] or thrA [MXAN_2278] or MetaCyc_GIWU_959_MONOMER or MetaCyc_GIWU_2256_MONOMER

18. L-Aspartate-4-semialdehyde:NADP+ oxidoreductase (phosphorylating), EC 1.2.1.11
   H(+) + 4-phosphonato-L-aspartic acid(2-) + NADPH <-> L-aspartate 4-semialdehyde + NADP(+) + phosphate  (intracellular)
   Genes: MXAN_RS12375 [MXAN_2560] or asd [MXAN_3050] or MetaCyc_GIWU_3023_MONOMER

19. L-Serine hydro-lyase, EC 4.3.1.17
   2-aminoacrylic acid + H2O <-> L-serine  (intracellular)
   Genes: MXAN_RS29995 [MXAN_6186]

20. O3-Acetyl-L-serine acetate-lyase (adding hydrogen sulfide), EC 2.5.1.47, 2.5.1.48
   H(+) + S-sulfo-L-cysteine + acetate <-> trioxidosulfanidosulfate(1-) + O-acetyl-L-serine zwitterion  (intracellular)
   Genes: MetaCyc_GIWU_980_MONOMER or MetaCyc_GIWU_1558_MONOMER or MetaCyc_GIWU_4135_MONOMER

21. L-Cysteine hydrogen-sulfide-lyase (deaminating; pyruvate-forming), EC 4.1.99.1, 4.4.1.1, 4.4.1.8
   H2O + L-cysteine zwitterion <-> H(+) + NH4(+) + pyruvate + hydrogen sulfide  (intracellular)
   Genes: MXAN_RS04660 [MXAN_0969] or MXAN_RS09870 [MXAN_2035]

22. O-acetyl-L-homoserine:hydrogen sulfide S-(3-amino-3-carboxypropyl)transferase, EC 2.5.1.49, 4.2.99.10, 4.2.99.8
   O-acetyl-L-homoserine zwitterion + hydrogen sulfide <-> homocysteine zwitterion + acetate  (intracellular)
   Genes: MXAN_RS04665 [MXAN_0970]

23. O-Acetyl-L-homoserine succinate-lyase (adding cysteine), EC 2.5.1.48, 2.5.1.49, 4.2.99.9
   H(+) + acetate + L-cystathionine dizwitterion <-> L-cysteine zwitterion + O-acetyl-L-homoserine zwitterion  (intracellular)
   Genes: MXAN_RS04665 [MXAN_0970]

24. L-cystathionine cysteine-lyase (deaminating; 2-oxobutanoate-forming), EC 4.4.1.1
   H2O + L-cystathionine dizwitterion <-> NH4(+) + 2-oxobutanoate + L-cysteine zwitterion  (intracellular)
   Genes: MXAN_RS09870 [MXAN_2035] or MetaCyc_GIWU_2020_MONOMER

25. O-Succinyl-L-homoserine succinate-lyase (deaminating; 2-oxobutanoate-forming), EC 2.5.1.48, 4.2.99.9
   H(+) + H2O + O-succinyl-L-homoserinate(1-) <-> 2 H(+) + NH4(+) + 2-oxobutanoate + succinate(2-)  (intracellular)
   Genes: MXAN_RS04665 [MXAN_0970]

26. L-Cystine L-Cysteine-lyase (deaminating), EC 4.4.1.1, 4.4.1.8
   H2O + L-cystine zwitterion <-> NH4(+) + pyruvate + 3-disulfanyl-L-alanine zwitterion  (intracellular)
   Genes: MXAN_RS04660 [MXAN_0969] or MXAN_RS09870 [MXAN_2035]

27. O-Succinyl-L-homoserine succinate-lyase (adding cysteine), EC 2.5.1.48, 4.2.99.9
   H(+) + succinate(2-) + L-cystathionine dizwitterion <-> L-cysteine zwitterion + O-succinyl-L-homoserinate(1-)  (intracellular)
   Genes: MXAN_RS04665 [MXAN_0970]

28. L-cysteine:2-oxoglutarate aminotransferase, EC 2.6.1.1
   2-oxoglutarate + L-cysteine zwitterion <-> 3-mercaptopyruvate + glutamate(1-)  (intracellular)
   Genes: MXAN_RS02570 [MXAN_0531] or MXAN_RS16395 [MXAN_3386]

29. L-Cysteine:2-oxoglutarate aminotransferase, EC 2.6.1.1, 2.6.1.3
   2-oxoglutarate + L-cysteine zwitterion <-> 3-mercaptopyruvate + L-glutamate  (intracellular)
   Genes: MXAN_RS02570 [MXAN_0531] or MXAN_RS16395 [MXAN_3386]

30. L-cysteate:2-oxoglutarate aminotransferase, EC 2.6.1.1
   2-oxoglutarate + L-cysteate(1-) <-> 3-sulfonatopyruvate(2-) + L-glutamate  (intracellular)
   Genes: MXAN_RS02570 [MXAN_0531] or MXAN_RS16395 [MXAN_3386] or MetaCyc_GIWU_3356_MONOMER

31. 3-sulfino-L-alanine:2-oxoglutarate aminotransferase, EC 2.6.1.-, 2.6.1.1
   2-oxoglutarate + 3-sulfino-L-alanine <-> 3-sulfinyl-pyruvate + L-glutamate  (intracellular)
   Genes: MXAN_RS02570 [MXAN_0531] or MXAN_RS16395 [MXAN_3386]

32. L-Cysteine:oxygen oxidoreductase, EC 1.13.11.20
   H(+) + 3-sulfino-L-alanine <-> dioxygen + L-cysteine zwitterion  (intracellular)
   Genes: MetaCyc_GIWU_915_MONOMER

33. Trimethylaminoacetate:L-homosysteine S-methyltransferase, EC 2.1.1.5
   homocysteine zwitterion + betaine <-> N,N-dimethylglycine zwitterion + L-methionine zwitterion  (intracellular)
   Genes: metH [MXAN_1971] or MXAN_RS29870 [MXAN_6160]

34. 5-Methyltetrahydropteroyltri-L-glutamate:L-homocysteine S-methyltransferase, EC 2.1.1.14
   homocysteine zwitterion + 5-methyltetrahydropteroyltri-L-glutamate(4-) <-> tetrahydropteroyltri-L-glutamate(4-) + L-methionine zwitterion  (intracellular)
   Genes: metH [MXAN_1971] or MXAN_RS29870 [MXAN_6160]

35. ATP:L-aspartate 4-phosphotransferase, EC 2.7.2.4
   ATP + L-aspartate(1-) <-> 4-phosphonato-L-aspartic acid(2-) + ADP  (intracellular)
   Genes: thrA [MXAN_0971] or thrA [MXAN_2278] or MXAN_RS16800 [MXAN_3466] or MXAN_RS23675 [MXAN_4877] or MetaCyc_GIWU_3436_MONOMER or MetaCyc_GIWU_4841_MONOMER

36. 5-Methylthio-5-deoxy-D-ribose-1-phosphate ketol-isomerase, EC 5.3.1.23
   S-methyl-5-thio-alpha-D-ribose 1-phosphate(2-) <-> S-methyl-5-thio-D-ribulose 1-phosphate(2-)  (intracellular)
   Genes: mtnA [MXAN_6385] or MetaCyc_GIWU_6334_MONOMER

37. S-methyl-5'-thioadenosine:phosphate S-methyl-5-thio-alpha-D-ribosyl-transferase, EC 2.4.2.28
   adenine + S-methyl-5-thio-alpha-D-ribose 1-phosphate(2-) <-> 5'-S-methyl-5'-thioadenosine + phosphate  (intracellular)
   Genes: MXAN_RS28780 [MXAN_5935] or MXAN_RS30925 [MXAN_6386] or MetaCyc_GIWU_6335_MONOMER

Subsystem: Cysteine and methionine metabolism